One subsystem of genericHuman (SysBioChalmers/LiverCellMetabolismSimulation), a genome-scale metabolic model of Homo sapiens: 179 reactions and 40 genes.

reaction | equation | compartment | EC | gene rule | PMID
HMR_7294 | glucosyl-(alpha-D-mannosyl)6-beta-D-mannosyl-diacetylchitobiosyl-L-asparagine (protein) [endoplasmic reticulum] -> glucosyl-(alpha-D-mannosyl)6-beta-D-mannosyl-diacetylchitobiosyl-L-asparagine (protein) [Golgi apparatus] | several | - | - | -
HMR_7295 | (alpha-D-Glucosyl)3-(alpha-D-mannosyl)8-beta-D-mannosyl-diacetylchitobiosyl-L-asparagine (protein) [endoplasmic reticulum] -> (alpha-D-Glucosyl)3-(alpha-D-mannosyl)8-beta-D-mannosyl-diacetylchitobiosyl-L-asparagine (protein) [Golgi apparatus] | several | - | - | -
HMR_7296 | (alpha-D-Glucosyl)2-(alpha-D-mannosyl)8-beta-D-mannosyl-diacetylchitobiosyl-L-asparagine (protein) [endoplasmic reticulum] -> (alpha-D-Glucosyl)2-(alpha-D-mannosyl)8-beta-D-mannosyl-diacetylchitobiosyl-L-asparagine (protein) [Golgi apparatus] | several | - | - | -
HMR_7297 | (alpha-D-Glucosyl)-(alpha-D-mannosyl)8-beta-D-mannosyl-diacetylchitobiosyl-L-asparagine (protein) [endoplasmic reticulum] -> (alpha-D-Glucosyl)-(alpha-D-mannosyl)8-beta-D-mannosyl-diacetylchitobiosyl-L-asparagine (protein) [Golgi apparatus] | several | - | - | -
HMR_7298 | glucosyl-(alpha-D-mannosyl)7-beta-D-mannosyl-diacetylchitobiosyl-L-asparagine, isoform B (protein) [endoplasmic reticulum] -> glucosyl-(alpha-D-mannosyl)7-beta-D-mannosyl-diacetylchitobiosyl-L-asparagine, isoform B (protein) [Golgi apparatus] | several | - | - | -
HMR_7299 | glucosyl-(alpha-D-mannosyl)7-beta-D-mannosyl-diacetylchitobiosyl-L-asparagine, isoform C (protein) [endoplasmic reticulum] -> glucosyl-(alpha-D-mannosyl)7-beta-D-mannosyl-diacetylchitobiosyl-L-asparagine, isoform C (protein) [Golgi apparatus] | several | - | - | -
HMR_7300 | (alpha-D-mannosyl)7-beta-D-mannosyl-diacetylchitobiosyl-L-asparagine, isoform B (protein) [endoplasmic reticulum] -> (alpha-D-mannosyl)7-beta-D-mannosyl-diacetylchitobiosyl-L-asparagine, isoform B (protein) [Golgi apparatus] | several | - | - | -
HMR_0026 | activation-ppara [cytosol] -> activation-ppara [endoplasmic reticulum] | several | - | FDFT1 or HMGCR or CYP1A1 or FADS1 or CYP7A1 or CYP4A11 or UGT1A9 | -
HMR_1619 | 3alpha,7alpha,12alpha-trihydroxy-5beta-cholestanate [cytosol] <-> 3alpha,7alpha,12alpha-trihydroxy-5beta-cholestanate [endoplasmic reticulum] | several | 6.2.1.7 | SLC27A5 or SLC27A2 | -
7Alpha-Hydroxycholest-4-En-3-One 12Alpha-Hydroxylase | 25(R)THCA-CoA [cytosol] <-> 25(R)THCA-CoA [endoplasmic reticulum] | several | 1.14.13.95 | CYP8B1 | -
HMR_1695 | 3alpha,7alpha-dihydroxy-5beta-cholestanate [cytosol] <-> 3alpha,7alpha-dihydroxy-5beta-cholestanate [endoplasmic reticulum] | several | - | - | -
HMR_1725 | chenodeoxycholoyl-CoA [cytosol] <-> chenodeoxycholoyl-CoA [endoplasmic reticulum] | several | - | - | -
HMR_1850 | cholate [cytosol] <-> cholate [endoplasmic reticulum] | several | - | - | -
HMR_1854 | chenodiol [cytosol] <-> chenodiol [endoplasmic reticulum] | several | - | - | -
HMR_7307 | (alpha-D-mannosyl)8-beta-D-mannosyl-diacetylchitobiosyl-L-asparagine (protein) [endoplasmic reticulum] -> (alpha-D-mannosyl)8-beta-D-mannosyl-diacetylchitobiosyl-L-asparagine (protein) [Golgi apparatus] | several | - | - | -
HMR_1809 | 5beta-cholestan-3alpha,7alpha,12alpha-triol [cytosol] <-> 5beta-cholestan-3alpha,7alpha,12alpha-triol [endoplasmic reticulum] | several | - | - | -
HMR 0020 | cholesterol-ester pool [cytosol] <-> cholesterol-ester pool [endoplasmic reticulum] | several | - | - | -
HMR_0461 | PC-LD pool [cytosol] <-> PC-LD pool [endoplasmic reticulum] | several | - | PCTP | -
HMR_0462 | 2-lysolecithin pool [cytosol] <-> 2-lysolecithin pool [endoplasmic reticulum] | several | - | - | -
HMR_0464 | PE-LD pool [cytosol] <-> PE-LD pool [endoplasmic reticulum] | several | - | - | -
HMR_0466 | PS-LD pool [cytosol] <-> PS-LD pool [endoplasmic reticulum] | several | - | - | -
HMR 0467 | PI pool [cytosol] <-> PI pool [endoplasmic reticulum] | several | - | - | -
HMR_0664 | TAG-LD pool [cytosol] <-> TAG-LD pool [endoplasmic reticulum] | several | - | DAGLA or DAGLB | -
HMR_0730 | ceramide pool [cytosol] <-> ceramide pool [endoplasmic reticulum] | several | - | VAPA or CERT1 or VAPB or CSNK1G2 or PPM1L or PRKD1 | -
HMR_0768 | glucosylceramide pool [cytosol] -> glucosylceramide pool [endoplasmic reticulum] | several | - | - | -
HMR 0771 | SM pool [cytosol] <-> SM pool [endoplasmic reticulum] | several | - | - | -
HMR 0966 | 5(S)-HETE [cytosol] -> 5(S)-HETE [endoplasmic reticulum] | several | - | - | -
HMR_1035 | GSH [cytosol] <-> GSH [endoplasmic reticulum] | several | - | - | -
HMR_1143 | 5-oxo-6-trans-LTB4 [cytosol] <-> 5-oxo-6-trans-LTB4 [endoplasmic reticulum] | several | - | - | -
HMR_1189 | 5-oxo-(6E)-12-epi-LTB4 [cytosol] <-> 5-oxo-(6E)-12-epi-LTB4 [endoplasmic reticulum] | several | - | - | -
HMR_1240 | 10,11-dihydro-20-trihydroxy-LTB4 [endoplasmic reticulum] -> 10,11-dihydro-20-trihydroxy-LTB4 [cytosol] | several | - | - | -
HMR_1252 | 20-CoA-20-oxo-LTB4 [cytosol] <-> 20-CoA-20-oxo-LTB4 [endoplasmic reticulum] | several | - | - | -
HMR_1269 | 10,11-dihydro-LTB4-CoA [cytosol] -> 10,11-dihydro-LTB4-CoA [endoplasmic reticulum] | several | - | - | -
HMR 1306 | prostaglandin G2 [cytosol] <-> prostaglandin G2 [endoplasmic reticulum] | several | - | - | -
HMR_1309 | prostaglandin I2 [cytosol] <-> prostaglandin I2 [endoplasmic reticulum] | several | - | - | -
HMR 1311 | prostaglandin H2 [cytosol] <-> prostaglandin H2 [endoplasmic reticulum] | several | - | - | -
HMR 1316 | thromboxane B2 [cytosol] <-> thromboxane B2 [endoplasmic reticulum] | several | - | - | -
HMR 1331 | prostaglandin D2 [cytosol] <-> prostaglandin D2 [endoplasmic reticulum] | several | - | - | -
Prostaglandin-Endoperoxide Synthase | 2 H+ [cytosol] + prostaglandin G1 [cytosol] <-> H2O [endoplasmic reticulum] + prostaglandin H1 [cytosol] | several | 1.14.99.1 | PTGS2 or PTGS1 | -
HMR_1530 | cholesterol [cytosol] <-> cholesterol [endoplasmic reticulum] | several | - | - | -
HMR_1672 | 7alpha-hydroxycholest-4-en-3-one [cytosol] <-> 7alpha-hydroxycholest-4-en-3-one [endoplasmic reticulum] | several | - | - | -
HMR_1937 | pregnenolone [cytosol] <-> pregnenolone [endoplasmic reticulum] | several | - | - | -
HMR_1998 | cortisol [cytosol] <-> cortisol [endoplasmic reticulum] | several | - | - | -
HMR_2039 | estrone [cytosol] <-> estrone [endoplasmic reticulum] | several | - | - | -
HMR_2066 | estrone-2,3-quinone [cytosol] <-> estrone-2,3-quinone [endoplasmic reticulum] | several | - | - | -
HMR_2081 | estrone-3,4-quinone [cytosol] <-> estrone-3,4-quinone [endoplasmic reticulum] | several | - | - | -
HMR_2092 | 17beta-estradiol-3,4-quinone [cytosol] <-> 17beta-estradiol-3,4-quinone [endoplasmic reticulum] | several | - | - | -
HMR_2103 | 17beta-estradiol-2,3-quinone [cytosol] <-> 17beta-estradiol-2,3-quinone [endoplasmic reticulum] | several | - | - | -
HMR_2554 | leukotriene B5 [cytosol] <-> leukotriene B5 [endoplasmic reticulum] | several | - | - | -
HMR 2569 | EPA [cytosol] <-> EPA [endoplasmic reticulum] | several | - | - | -
HMR_2777 | L-carnitine [cytosol] <-> L-carnitine [endoplasmic reticulum] | several | - | SLC22A5 | -
HMR 3953 | 6-phospho-D-gluconate [cytosol] <-> 6-phospho-D-gluconate [endoplasmic reticulum] | several | - | - | -
HMR_4123 | UDP-glucuronate [cytosol] <-> UDP-glucuronate [endoplasmic reticulum] | several | - | - | -
HMR_4880 | UDP-glucuronate [cytosol] + UMP [endoplasmic reticulum] <-> UDP-glucuronate [endoplasmic reticulum] + UMP [cytosol] | several | - | SLC35D1 | -
HMR_4126 | UDP-xylose [endoplasmic reticulum] + UMP [cytosol] -> UDP-xylose [cytosol] + UMP [endoplasmic reticulum] | several | - | - | -
HMR_4879 | UDP-glucose [cytosol] + UMP [endoplasmic reticulum] <-> UDP-glucose [endoplasmic reticulum] + UMP [cytosol] | several | - | - | -
HMR_4878 | UDP-glucose [cytosol] <-> UDP-glucose [endoplasmic reticulum] | several | - | - | -
HMR_8369 | UDP-N-acetyl-D-galactosamine [cytosol] + UMP [endoplasmic reticulum] <-> UDP-N-acetyl-D-galactosamine [endoplasmic reticulum] + UMP [cytosol] | several | - | SLC35D1 | -
HMR_8859 | UMP [cytosol] <-> UMP [endoplasmic reticulum] | several | - | - | -
HMR_4881 | UDP-N-acetylglucosamine [cytosol] + UMP [endoplasmic reticulum] -> UDP-N-acetylglucosamine [endoplasmic reticulum] + UMP [cytosol] | several | - | SLC35D2 | -
HMR 6385 | UDP-galactose [cytosol] + UMP [endoplasmic reticulum] -> UDP-galactose [endoplasmic reticulum] + UMP [cytosol] | several | - | SLC35A2 | -
HMR_4765 | bilirubin [cytosol] <-> bilirubin [endoplasmic reticulum] | several | - | - | -
HMR_5004 | bilirubin [cytosol] + Na+ [cytosol] <-> bilirubin [endoplasmic reticulum] + Na+ [endoplasmic reticulum] | several | - | - | -
HMR_4846 | AMP [cytosol] + ATP [endoplasmic reticulum] <-> AMP [endoplasmic reticulum] + ATP [cytosol] | several | - | - | -
HMR_4856 | glucose-6-phosphate [cytosol] <-> glucose-6-phosphate [endoplasmic reticulum] | several | - | GPI or SLC37A4 | -
HMR_4860 | inositol [cytosol] -> inositol [endoplasmic reticulum] | several | - | - | -
HMR_4876 | ribose-5-phosphate [cytosol] <-> ribose-5-phosphate [endoplasmic reticulum] | several | - | ENSG00000233588 | -
HMR_4877 | ribulose-5-phosphate [cytosol] <-> ribulose-5-phosphate [endoplasmic reticulum] | several | - | - | -
HMR_4883 | H2O [cytosol] <-> H2O [endoplasmic reticulum] | several | - | - | -
HMR_4894 | O2 [cytosol] <-> O2 [endoplasmic reticulum] | several | - | - | -
HMR_4906 | ADP [endoplasmic reticulum] + ATP [cytosol] -> ADP [cytosol] + ATP [endoplasmic reticulum] | several | - | - | -
HMR_4913 | CoA [cytosol] <-> CoA [endoplasmic reticulum] | several | - | - | -
HMR_4917 | CO2 [cytosol] <-> CO2 [endoplasmic reticulum] | several | - | - | -
HMR_4941 | CMP [cytosol] <-> CMP [endoplasmic reticulum] | several | - | - | -
HMR_4942 | formate [cytosol] <-> formate [endoplasmic reticulum] | several | - | SLC19A1 | -
HMR_4960 | N-acetylglucosamine [cytosol] <-> N-acetylglucosamine [endoplasmic reticulum] | several | - | - | -
HMR_5012 | N-acetyl-D-mannosamine [endoplasmic reticulum] -> N-acetyl-D-mannosamine [compartment s] | several | - | - | -
HMR_5027 | glucose [cytosol] <-> glucose [endoplasmic reticulum] | several | - | SLC2A1 | -
HMR_5203 | apoB100 [cytosol] -> apoB100 [endoplasmic reticulum] | several | - | - | -
HMR_5205 | apoA1 [cytosol] -> apoA1 [endoplasmic reticulum] | several | - | - | -
HMR_5207 | apoC1 [cytosol] -> apoC1 [endoplasmic reticulum] | several | - | - | -
HMR_5209 | apoC2 [cytosol] -> apoC2 [endoplasmic reticulum] | several | - | - | -
HMR_5210 | apoC3 [cytosol] -> apoC3 [endoplasmic reticulum] | several | - | - | -
HMR_5211 | apoE [cytosol] -> apoE [endoplasmic reticulum] | several | - | - | -
HMR_5245 | VLDL [endoplasmic reticulum] -> VLDL [compartment s] | several | - | - | -
HMR_5342 | H+ [cytosol] + Pi [cytosol] <-> H+ [endoplasmic reticulum] + Pi [endoplasmic reticulum] | several | - | SLC17A7 or SLC17A3 | -
HMR_5347 | PPi [cytosol] <-> PPi [endoplasmic reticulum] | several | - | - | -
HMR_5354 | CDP-choline [cytosol] <-> CDP-choline [endoplasmic reticulum] | several | - | - | -
HMR_6386 | glucose-6-phosphate [cytosol] + Pi [endoplasmic reticulum] -> glucose-6-phosphate [endoplasmic reticulum] + Pi [cytosol] | several | - | SLC37A4 | -
HMR_6387 | Na+ [cytosol] + Pi [cytosol] <-> Na+ [endoplasmic reticulum] + Pi [endoplasmic reticulum] | several | - | - | -
HMR_6388 | Pi [endoplasmic reticulum] + PPi [cytosol] <-> Pi [cytosol] + PPi [endoplasmic reticulum] | several | - | - | -
HMR_6425 | alpha-tocotrienol [cytosol] <-> alpha-tocotrienol [endoplasmic reticulum] | several | - | - | -
HMR_6430 | 13-carboxy-alpha-tocotrienol [endoplasmic reticulum] -> 13-carboxy-alpha-tocotrienol [cytosol] | several | - | - | -
HMR_6440 | gamma-tocotrienol [cytosol] <-> gamma-tocotrienol [endoplasmic reticulum] | several | - | - | -
HMR_6445 | 13-carboxy-gamma-tocotrienol [endoplasmic reticulum] -> 13-carboxy-gamma-tocotrienol [cytosol] | several | - | - | -
HMR_6463 | gamma-tocopherol [cytosol] <-> gamma-tocopherol [endoplasmic reticulum] | several | - | - | -
HMR_6468 | 13-carboxy-gamma-tocopherol [cytosol] <-> 13-carboxy-gamma-tocopherol [endoplasmic reticulum] | several | - | - | -
HMR_6475 | alpha-tocopherol [cytosol] <-> alpha-tocopherol [endoplasmic reticulum] | several | - | - | -
HMR_6480 | 13-carboxy-alpha-tocopherol [endoplasmic reticulum] -> 13-carboxy-alpha-tocopherol [cytosol] | several | - | - | -
HMR 6629 | retinol [cytosol] <-> retinol [endoplasmic reticulum] | several | - | - | -
HMR_6797 | triiodothyronine [cytosol] <-> triiodothyronine [endoplasmic reticulum] | several | - | - | -
HMR_6990 | iodide [cytosol] <-> iodide [endoplasmic reticulum] | several | - | - | -
HMR 7257 | dolichyl-phosphate [endoplasmic reticulum] -> dolichyl-phosphate [cytosol] | several | - | - | -
HMR_7262 | dolichol [cytosol] <-> dolichol [endoplasmic reticulum] | several | - | - | -
HMR_7272 | dolichyl-phosphate-D-mannose [cytosol] -> dolichyl-phosphate-D-mannose [endoplasmic reticulum] | several | - | - | -
HMR_7273 | G00006 [cytosol] -> G00006 [endoplasmic reticulum] | several | - | - | -
HMR_7649 | estradiol-17beta 3-glucuronide [cytosol] <-> estradiol-17beta 3-glucuronide [endoplasmic reticulum] | several | - | SLCO1A2 or SLCO4A1 or SLCO1B3 or SLCO1B1 or SLCO1C1 | -
HMR_7766 | SAM [cytosol] <-> SAM [endoplasmic reticulum] | several | - | - | -
HMR_7768 | SAH [cytosol] <-> SAH [endoplasmic reticulum] | several | - | - | -
HMR_7772 | NAD+ [endoplasmic reticulum] -> NAD+ [cytosol] | several | - | - | -
HMR_7776 | NADH [cytosol] -> NADH [endoplasmic reticulum] | several | - | - | -
HMR_7778 | NADP+ [endoplasmic reticulum] -> NADP+ [cytosol] | several | - | - | -
HMR_7780 | NADPH [cytosol] -> NADPH [endoplasmic reticulum] | several | - | - | -
HMR_7784 | AMP [cytosol] <-> AMP [endoplasmic reticulum] | several | - | - | -
HMR_7789 | FADH2 [cytosol] -> FADH2 [endoplasmic reticulum] | several | - | - | -
HMR_7791 | FAD [endoplasmic reticulum] -> FAD [cytosol] | several | - | - | -
HMR_7929 | 11-deoxycortisol [cytosol] <-> 11-deoxycortisol [endoplasmic reticulum] | several | - | - | -
HMR_7933 | 11-deoxycorticosterone [cytosol] <-> 11-deoxycorticosterone [endoplasmic reticulum] | several | - | - | -
HMR 7944 | estrone 3-sulfate [cytosol] <-> estrone 3-sulfate [endoplasmic reticulum] | several | - | - | -
HMR 7947 | pregnenolone sulfate [cytosol] <-> pregnenolone sulfate [endoplasmic reticulum] | several | - | - | -
HMR 7949 | cholesterol-sulfate [cytosol] <-> cholesterol-sulfate [endoplasmic reticulum] | several | - | - | -
HMR_7953 | dehydroepiandrosterone [cytosol] <-> dehydroepiandrosterone [endoplasmic reticulum] | several | - | - | -
HMR_7956 | testosterone [cytosol] <-> testosterone [endoplasmic reticulum] | several | - | - | -
HMR_7960 | 6beta-hydroxytestosterone [cytosol] <-> 6beta-hydroxytestosterone [endoplasmic reticulum] | several | - | - | -
HMR_7963 | estrone-glucuronide [cytosol] <-> estrone-glucuronide [endoplasmic reticulum] | several | - | - | -
HMR_7966 | androsterone-glucuronide [cytosol] <-> androsterone-glucuronide [endoplasmic reticulum] | several | - | - | -
HMR_7969 | estradiol-17beta [cytosol] <-> estradiol-17beta [endoplasmic reticulum] | several | - | - | -
HMR_7981 | etiocholan-3alpha-ol-17-one 3-glucuronide [cytosol] <-> etiocholan-3alpha-ol-17-one 3-glucuronide [endoplasmic reticulum] | several | - | - | -
HMR_7983 | estriol [cytosol] <-> estriol [endoplasmic reticulum] | several | - | - | -
HMR_7985 | 16-glucuronide-estriol [cytosol] <-> 16-glucuronide-estriol [endoplasmic reticulum] | several | - | - | -
HMR_7988 | 5-alpha-dihydrotestosterone [cytosol] <-> 5-alpha-dihydrotestosterone [endoplasmic reticulum] | several | - | - | -
HMR_7989 | 5alpha-dihydrotestosterone-glucuronide [cytosol] <-> 5alpha-dihydrotestosterone-glucuronide [endoplasmic reticulum] | several | - | - | -
HMR_8030 | N6,N6,N6-trimethyl-L-lysine [endoplasmic reticulum] -> N6,N6,N6-trimethyl-L-lysine [cytosol] | several | - | - | -
HMR_8058 | ebastine [cytosol] <-> ebastine [endoplasmic reticulum] | several | - | - | -
HMR_8060 | hydroxylated-ebastine [cytosol] <-> hydroxylated-ebastine [endoplasmic reticulum] | several | - | - | -
HMR_8234 | sphingosine-1-phosphate [cytosol] <-> sphingosine-1-phosphate [endoplasmic reticulum] | several | - | - | -
HMR_8236 | sphingosine [cytosol] <-> sphingosine [endoplasmic reticulum] | several | - | - | -
HMR_8239 | sphinganine-1-phosphate [cytosol] <-> sphinganine-1-phosphate [endoplasmic reticulum] | several | - | - | -
HMR_8347 | L-gulono-1,4-lactone [cytosol] -> L-gulono-1,4-lactone [endoplasmic reticulum] | several | - | - | -
HMR_8350 | D-glucurono-6,3-lactone [cytosol] <-> D-glucurono-6,3-lactone [endoplasmic reticulum] | several | - | - | -
HMR_8351 | L-gulonate [endoplasmic reticulum] -> L-gulonate [cytosol] | several | - | - | -
HMR_8358 | acetaldehyde [cytosol] <-> acetaldehyde [endoplasmic reticulum] | several | - | - | -
HMR_8382 | glucosaminyl-acylphosphatidylinositol [cytosol] -> glucosaminyl-acylphosphatidylinositol [endoplasmic reticulum] | several | - | - | -
HMR_8526 | choline [cytosol] <-> choline [endoplasmic reticulum] | several | - | - | -
HMR_8553 | LTD4 [cytosol] <-> LTD4 [endoplasmic reticulum] | several | - | - | -
HMR_8594 | androsterone [cytosol] <-> androsterone [endoplasmic reticulum] | several | - | - | -
HMR_8651 | carbamoyl-phosphate [cytosol] + Pi [cytosol] + PPi [cytosol] <-> carbamoyl-phosphate [endoplasmic reticulum] + Pi [endoplasmic reticulum] + PPi [endoplasmic reticulum] | several | - | - | -
HMR_8681 | corticosterone [cytosol] <-> corticosterone [endoplasmic reticulum] | several | - | - | -
HMR_8715 | retinoyl-glucuronide [endoplasmic reticulum] -> retinoyl-glucuronide [cytosol] | several | - | - | -
HMR_8716 | 13-cis-retinoate [cytosol] -> 13-cis-retinoate [endoplasmic reticulum] | several | - | - | -
HMR_8719 | 13-cis-retinoyl-glucuronide [endoplasmic reticulum] -> 13-cis-retinoyl-glucuronide [cytosol] | several | - | - | -
HMR_8722 | retinoate [cytosol] -> retinoate [endoplasmic reticulum] | several | - | - | -
HMR_8737 | sphinganine [cytosol] <-> sphinganine [endoplasmic reticulum] | several | - | - | -
HMR_8851 | testosterone glucuronide [cytosol] <-> testosterone glucuronide [endoplasmic reticulum] | several | - | - | -
HMR_8855 | thromboxane A2 [cytosol] <-> thromboxane A2 [endoplasmic reticulum] | several | - | - | -
HMR_8886 | glucuronate [cytosol] -> glucuronate [endoplasmic reticulum] | several | - | - | -
HMR_8888 | glutamate [cytosol] <-> glutamate [endoplasmic reticulum] | several | - | - | -
HMR_8906 | 4-hydroxy-17beta-estradiol [cytosol] <-> 4-hydroxy-17beta-estradiol [endoplasmic reticulum] | several | - | - | -
HMR_8914 | leukotriene A4 [cytosol] <-> leukotriene A4 [endoplasmic reticulum] | several | - | - | -
HMR_8915 | leukotriene B4 [cytosol] <-> leukotriene B4 [endoplasmic reticulum] | several | - | - | -
HMR_8919 | mannose [endoplasmic reticulum] -> mannose [cytosol] | several | - | - | -
HMR_8921 | methanol [cytosol] <-> methanol [endoplasmic reticulum] | several | - | - | -
HMR 9177 | etiocholanolone [cytosol] <-> etiocholanolone [endoplasmic reticulum] | several | - | - | -
HMR_9200 | zinc [cytosol] <-> zinc [endoplasmic reticulum] | several | - | SLC39A7 or ENSG00000206217 or ENSG00000206288 | -
HMR 9625 | 1,2-diacylglycerol-LD-PE pool [endoplasmic reticulum] -> 1,2-diacylglycerol-LD-PE pool [cytosol] | several | - | - | -
HMR 9626 | sulfate [endoplasmic reticulum] <-> sulfate [cytosol] | several | - | - | -
HMR 9627 | LacCer pool [endoplasmic reticulum] <-> LacCer pool [cytosol] | several | - | - | -
HMR 9628 | GSSG [endoplasmic reticulum] <-> GSSG [cytosol] | several | - | - | -
HMR 9629 | gpi_sig [endoplasmic reticulum] <-> gpi_sig [cytosol] | several | - | - | -
HMR 9630 | m3gacpail_prot heparan sulfate [endoplasmic reticulum] <-> m3gacpail_prot heparan sulfate [cytosol] | several | - | - | -
HMR 9631 | mem2emgacpail_prot heparan sulfate [endoplasmic reticulum] <-> mem2emgacpail_prot heparan sulfate [cytosol] | several | - | - | -
HMR_9632 | dem2emgacpail_prot heparan sulfate [endoplasmic reticulum] <-> dem2emgacpail_prot heparan sulfate [cytosol] | several | - | - | -
HMR_9633 | dgpi_prot heparan sulfate [endoplasmic reticulum] <-> dgpi_prot heparan sulfate [cytosol] | several | - | - | -
HMR 9634 | ethanolamine-phosphate [endoplasmic reticulum] <-> ethanolamine-phosphate [cytosol] | several | - | - | -
HMR 9716 | deoxycholoyl-CoA [endoplasmic reticulum] <-> deoxycholoyl-CoA [cytosol] | several | - | - | -
HMR_9724 | phosphatidate-LD-PC pool [endoplasmic reticulum] -> phosphatidate-LD-PC pool [cytosol] | several | - | - | -
HMR_9732 | glycophosphatidylinositol-(GPI)-anchored-protein-precursor [endoplasmic reticulum] <-> glycophosphatidylinositol-(GPI)-anchored-protein-precursor [cytosol] | several | - | - | -
HMR_1592 | 7alpha,12alpha-dihydroxycholest-4-en-3-one [endoplasmic reticulum] + 2 ATP [endoplasmic reticulum] + 2 H2O [endoplasmic reticulum] -> 7alpha,12alpha-dihydroxycholest-4-en-3-one [cytosol] + 2 ADP [endoplasmic reticulum] + 2 Pi [endoplasmic reticulum] | several | - | - | -
HMR_1593 | 7alpha,12alpha-dihydroxycholest-4-en-3-one [cytosol] <-> 7alpha,12alpha-dihydroxycholest-4-en-3-one [endoplasmic reticulum] | several | - | - | -

Subsystem: Transport, endoplasmic reticular